AGORA2 Escherichia coli KTE150: Nucleotide interconversion
Organism: Escherichia coli KTE150
85 reactions and 73 genes.

1. 2,3-Cyclic UMP 3-nucleotidohydrolase, EC 3.1.4.16
   2,3-cyclic UMP(1-) + Water → 3-UMP(2-) + proton  (cytosol)
   Genes: WK9_RS01230

2. 2,3-Cyclic CMP 3-nucleotidohydrolase, EC 3.1.4.16
   2,3-Cyclic CMP + Water → 3-cmp + proton  (cytosol)
   Genes: WK9_RS01230

3. 2,3-Cyclic AMP 3-nucleotidohydrolase, EC 3.1.4.16
   2,3-Cyclic AMP + Water → 3-AMP(2-) + proton  (cytosol)
   Genes: WK9_RS01230

4. 2,3-Cyclic GMP 3-nucleotidohydrolase, EC 3.1.4.16
   2,3-Cyclic GMP + Water → 3-GMP + proton  (cytosol)
   Genes: WK9_RS01230

5. Adenylate Kinase, EC 2.7.4.3
   AMP + ATP ⇌ 2 ADP  (cytosol)
   Genes: 1169392.3.606_17.peg

6. adenylate kinase (Inorganic triphosphate), EC 2.7.4.3
   AMP + triphosphate(5-) ⇌ ADP + Diphosphate  (cytosol)
   Genes: WK9_RS20020 or WP_001313630.1

7. Adentylate Kinase (GTP), EC 2.7.4.10, 2.7.4.4
   AMP + GTP ⇌ ADP + GDP  (cytosol)
   Genes: 1169392.3.606_17.peg

8. Adenylate Cyclase, EC 4.6.1.1
   ATP → 3,5-cyclic AMP(1-) + Diphosphate  (cytosol)
   Genes: (WP_000281691.1 or WK9_RS07340 or WK9_RS03510) or (WP_000281691.1 or WK9_RS07340 or WK9_RS03510)

9. 3, 5-Cyclic-Nucleotide Phosphodiesterase, EC 3.1.4.17, 3.1.4.53
   3,5-cyclic AMP(1-) + Water → AMP + proton  (cytosol)
   Genes: WK9_RS07455

10. ADPribose Diphosphatase, EC 3.6.1.13
   ADPribose + Water → AMP + 2 proton + alpha-D-Ribose 5-phosphate  (cytosol)
   Genes: WK9_RS07445 or WP_000917117.1

11. AMP nucleosidase, EC 3.2.2.4
   AMP + Water → Adenine + alpha-D-Ribose 5-phosphate  (cytosol)
   Genes: WP_001060231.1 or WK9_RS12715

12. adenine deaminase, EC 3.5.4.2
   Adenine + Water + proton → Hypoxanthine + Ammonium  (cytosol)
   Genes: WK9_RS04170 or WP_001065674.1

13. hypoxanthine dehydrogenase, EC 1.17.1.4
   Water + Hypoxanthine + Nicotinamide adenine dinucleotide → proton + Nicotinamide adenine dinucleotide - reduced + Xanthine  (cytosol)
   Genes: WK9_RS08460 or WK9_RS08455 or WK9_RS08450

14. Purine-Nucleoside Phosphorylase (Xanthosine), EC 2.4.2.-, 2.4.2.1
   hydrogenphosphate + xanthosine ⇌ alpha-D-Ribose 1-phosphate + Xanthine  (cytosol)
   Genes: WK9_RS22780 or WK9_RS10610 or (WP_000224879.1 or WP_000283878.1)

15. Purine-Nucleoside Phosphorylase (Adenosine), EC 2.4.2.1
   Adenosine + hydrogenphosphate ⇌ Adenine + alpha-D-Ribose 1-phosphate  (cytosol)
   Genes: WK9_RS22780 or WK9_RS10610 or (WP_000283878.1 or WP_000224879.1)

16. Ap4A hydrolase, EC 3.6.1.41
   P(1),P(4)-bis(5-adenosyl) tetraphosphate(4-) + Water → 2 ADP + 2 proton  (cytosol)
   Genes: WK9_RS22440

17. 3, 5-Bisphosphate Nucleotidase, EC 3.1.3.7, 3.1.3.97
   Water + adenosine 3,5-bismonophosphate(4-) → AMP + hydrogenphosphate  (cytosol)
   Genes: WK9_RS01225

18. 3,5-Cyclic-nucleotide 5-nucleotidohydrolase
   3,5-Cyclic nucleotide + Water ⇌ Nucleoside 5-phosphate  (cytosol)
   Genes: WK9_RS07455

19. ATPcytidine 5-Phosphotransferase, EC 2.7.1.213, 2.7.1.48
   ATP + Cytidine → ADP + CMP + proton  (cytosol)
   Genes: WK9_RS12210 or WP_001295424.1 or (WK9_RS08815 or WP_000808363.1)

20. cytidine kinase (GTP), EC 2.7.1.213, 2.7.1.48
   Cytidine + GTP → CMP + GDP + proton  (cytosol)
   Genes: WK9_RS12210 or WP_001295424.1 or (WP_000808363.1 or WK9_RS08815)

21. Cytidylate Kinase (CMP), EC 2.7.4.14, 2.7.4.25
   ATP + CMP ⇌ ADP + CDP  (cytosol)
   Genes: WK9_RS17575 or WP_001524427.1

22. adenylate kinase (CTP)
   AMP + CTP ⇌ ADP + CDP  (cytosol)
   Genes: 1169392.3.606_17.peg

23. Nucleoside-Diphosphate Kinase (ATP:CDP), EC 2.7.4.6
   ATP + CDP ⇌ ADP + CTP  (cytosol)
   Genes: WK9_RS10045 or WP_000963841.1

24. dCTP deaminase, EC 3.5.4.13
   CTP + Water + proton → Ammonium + UTP  (cytosol)
   Genes: WP_001234767.1 or WK9_RS12215

25. CTP Synthase (NH3), EC 6.3.4.2
   ATP + Ammonium + UTP → ADP + CTP + 2 proton + hydrogenphosphate  (cytosol)
   Genes: WK9_RS08920 or (WP_000207680.1 or WK9_RS06805)

26. ribonucleoside-triphosphate reductase (CTP), EC 1.17.4.2
   CTP + Reduced thioredoxin → dCTP + Water + Oxidized thioredoxin  (cytosol)
   Genes: WK9_RS01130

27. adenylate kinase (dCTP)
   AMP + dCTP ⇌ ADP + dCDP  (cytosol)
   Genes: 1169392.3.606_17.peg

28. Cytidylate Kinase (dCMP), EC 2.7.4.13, 2.7.4.14, 2.7.4.25
   ATP + dCMP ⇌ ADP + dCDP  (cytosol)
   Genes: WK9_RS17575 or WP_001524427.1

29. Nucleoside-Diphosphate Kinase (ATP:dCDP), EC 2.7.4.6
   ATP + dCDP ⇌ ADP + dCTP  (cytosol)
   Genes: WK9_RS10045 or WP_000963841.1

30. dCTP deaminase, EC 3.5.4.13
   dCTP + Water + proton → dUTP + Ammonium  (cytosol)
   Genes: WP_001234767.1 or WK9_RS12215

31. adenylate kinase (dUTP)
   AMP + dUTP ⇌ ADP + dUDP  (cytosol)
   Genes: 1169392.3.606_17.peg

32. Nucleoside-Diphosphate Kinase (ATP:dUDP), EC 2.7.4.6
   ATP + dUDP ⇌ ADP + dUTP  (cytosol)
   Genes: WK9_RS10045 or WP_000963841.1

33. ATP:dUMP Phosphotransferase, EC 3.2.1.18
   ATP + dUMP ⇌ ADP + dUDP  (cytosol)
   Genes: WP_001295237.1 or WK9_RS04340 or WK9_RS01870

34. UTPcytidine 5-phosphotransferase, EC 2.7.1.48
   Cytidine + UTP → CMP + proton + UDP  (cytosol)
   Genes: WK9_RS12210 or WP_001295424.1 or (WP_000808363.1 or WK9_RS08815)

35. Nucleoside-Diphosphate Kinase (ATP:UDP), EC 2.7.4.6
   ATP + UDP ⇌ ADP + UTP  (cytosol)
   Genes: 1169392.3.2689_16.peg

36. ribonucleoside-triphosphate reductase (UTP), EC 1.17.4.2
   Reduced thioredoxin + UTP → dUTP + Water + Oxidized thioredoxin  (cytosol)
   Genes: WK9_RS01130

37. Uridine triphosphate:AMP phosphotransferase, EC 2.7.4.10
   AMP + UTP ⇌ ADP + UDP  (cytosol)
   Genes: 1169392.3.606_17.peg

38. Ribonucleoside-Diphosphate Reductase (CDP), EC 1.17.4.1
   CDP + Reduced thioredoxin → dCDP + Water + Oxidized thioredoxin  (cytosol)
   Genes: WK9_RS11415 or (WK9_RS09510 and WK9_RS09515 and WK9_RS09505) or WK9_RS11420

39. Deoxyguanylate Kinase (dGMP:ATP), EC 2.7.4.12, 2.7.4.13, 2.7.4.8
   ATP + dGMP ⇌ ADP + dGDP  (cytosol)
   Genes: (WK9_RS04340 or WK9_RS01870 or WP_001295237.1) or (WK9_RS04340 or WK9_RS01870 or WP_001295237.1)

40. adenylate kinase (dGTP)
   AMP + dGTP ⇌ ADP + dGDP  (cytosol)
   Genes: 1169392.3.606_17.peg

41. Nucleoside-Diphosphate Kinase (ATP:dGDP), EC 2.7.4.6
   ATP + dGDP ⇌ ADP + dGTP  (cytosol)
   Genes: WK9_RS10045 or WP_000963841.1

42. Deoxyuridine Kinase (ATP:Deoxyuridine), EC 2.7.1.145, 2.7.1.21
   ATP + Deoxyuridine → ADP + dUMP + proton  (cytosol)
   Genes: (WP_000068076.1 or WK9_RS16135) or WP_001173651.1

43. Thymidylate Synthase, EC 2.1.1.45
   dUMP + 5,10-Methylenetetrahydrofolate → 7,8-Dihydrofolate + dTMP  (cytosol)
   Genes: 1169392.3.2997_20.peg

44. DTMP Kinase, EC 2.7.4.12, 2.7.4.13, 2.7.4.9
   ATP + dTMP → ADP + dTDP  (cytosol)
   Genes: WK9_RS16755 or WP_001257002.1

45. adenylate kinase (dTTP)
   AMP + dTTP ⇌ ADP + dTDP  (cytosol)
   Genes: 1169392.3.606_17.peg

46. Nucleoside-Diphosphate Kinase (ATP:dTDP), EC 2.7.4.6
   ATP + dTDP ⇌ ADP + dTTP  (cytosol)
   Genes: WK9_RS10045 or WP_000963841.1

47. Deoxyuridine Phosphorylase, EC 2.4.2.1, 2.4.2.2, 2.4.2.3, 2.4.2.4
   Deoxyuridine + hydrogenphosphate ⇌ 2-Deoxy-D-ribose 1-phosphate + uracil  (cytosol)
   Genes: WK9_RS22780 or (WP_000283878.1 or WP_000224879.1)

48. guanosine-5-triphosphate,3-diphosphate diphosphatase, EC 3.6.1.40
   Guanosine 3-diphosphate 5-triphosphate + Water → proton + hydrogenphosphate + Guanosine 3,5-bis(diphosphate)  (cytosol)
   Genes: WK9_RS03650 or WP_001525947.1

49. guanosine-3,5-bis(diphosphate) 3-diphosphatase, EC 3.1.7.2
   Water + Guanosine 3,5-bis(diphosphate) → GDP + Diphosphate  (cytosol)
   Genes: WK9_RS08910 or WK9_RS04330

50. Inosine hydrolase, EC 3.2.2.8
   Water + Inosine → Hypoxanthine + D-ribose  (cytosol)
   Genes: WK9_RS11780 or WK9_RS22550

51. Nucleoside-Diphosphate Kinase (ATP:GDP), EC 2.7.4.6
   ATP + GDP ⇌ ADP + GTP  (cytosol)
   Genes: WK9_RS10045 or WP_000963841.1

52. Nucleoside-Diphosphate Kinase (ATP:DIDP), EC 2.7.4.6
   ATP + dIDP ⇌ ADP + dITP(4-)  (cytosol)
   Genes: WP_000963841.1

53. ATP:nucleoside-phosphate phosphotransferase
   ATP + Nucleoside phosphate ⇌ ADP + Nucleoside diphosphate  (cytosol)
   Genes: WK9_RS01870 or WK9_RS04340 or WP_001295237.1

54. 5-Nucleotidase (dAMP), EC 3.1.3.5, 3.1.3.89
   dAMP(2-) + Water → 2-deoxyadenosine + hydrogenphosphate  (cytosol)
   Genes: WK9_RS19990 or WK9_RS02760

55. Deoxyadenosine Deaminase, EC 3.5.4.4
   2-deoxyadenosine + Water + proton → Deoxyinosine + Ammonium  (cytosol)
   Genes: WK9_RS14585 or WP_001580060.1

56. 5-Nucleotidase (AMP), EC 3.1.3.5
   AMP + Water → Adenosine + hydrogenphosphate  (cytosol)
   Genes: WK9_RS19990 or WK9_RS02760

57. Adenosine Kinase, EC 2.7.1.20, 2.7.1.74
   Adenosine + ATP → ADP + AMP + proton  (cytosol)
   Genes: WK9_RS22170 or WP_001269520.1

58. 5-Nucleotidase (dGMP), EC 3.1.3.5, 3.1.3.89
   dGMP + Water → Deoxyguanosine + hydrogenphosphate  (cytosol)
   Genes: WK9_RS19990 or WK9_RS02760

59. 3, 5-Cyclic-Nucleotide Phosphodiesterase, EC 3.1.4.17, 3.1.4.35
   3,5-cyclic GMP(1-) + Water → GMP + proton  (cytosol)
   Genes: WK9_RS07455

60. Guanylate Kinase (GMP:ATP), EC 2.7.4.8
   ATP + GMP ⇌ ADP + GDP  (cytosol)
   Genes: (WK9_RS04340 or WK9_RS01870 or WP_001295237.1) or (WP_001295237.1 or WK9_RS01870 or WK9_RS04340)

61. guanylate kinase (GMPdATP), EC 2.7.4.8
   dATP + GMP ⇌ dADP + GDP  (cytosol)
   Genes: WP_001295237.1 or WK9_RS01870 or WK9_RS04340

62. adenylate kinase (dATP)
   AMP + dATP ⇌ ADP + dADP  (cytosol)
   Genes: 1169392.3.606_17.peg

63. Nucleoside-Diphosphate Kinase (ATP:dADP), EC 2.7.4.6
   ATP + dADP ⇌ ADP + dATP  (cytosol)
   Genes: WK9_RS10045 or WP_000963841.1

64. ATP:AMP Phosphotransferase Ec:2.7.4.11
   ATP + dAMP(2-) ⇌ ADP + dADP  (cytosol)
   Genes: WP_001313630.1 or WK9_RS20020

65. GMP Reductase, EC 1.7.1.7
   GMP + 2 proton + Nicotinamide adenine dinucleotide phosphate - reduced → IMP + Nicotinamide adenine dinucleotide phosphate + Ammonium  (cytosol)
   Genes: 1169392.3.148.peg

66. Adenylosuccinate Synthase, EC 6.3.4.4
   L-aspartate + GTP + IMP → N6-(1,2-Dicarboxyethyl)-AMP + GDP + 2 proton + hydrogenphosphate  (cytosol)
   Genes: 1169392.3.4481.peg

67. IMP Dehydrogenase, EC 1.1.1.205
   Water + IMP + Nicotinamide adenine dinucleotide → proton + Nicotinamide adenine dinucleotide - reduced + Xanthosine 5-phosphate  (cytosol)
   Genes: 1169392.3.2675_19.peg

68. GMP Synthase, EC 6.3.5.2
   ATP + L-glutamine + Water + Xanthosine 5-phosphate → AMP + L-glutamate + GMP + 2 proton + Diphosphate  (cytosol)
   Genes: 1169392.3.2676_17.peg

69. 5-Nucleotidase (GMP), EC 3.1.3.5
   GMP + Water → Guanosine + hydrogenphosphate  (cytosol)
   Genes: WK9_RS02760 or WK9_RS19990

70. Guanosine ribohydrolase, EC 3.2.2.1
   Guanosine + Water → Guanine + D-ribose  (cytosol)
   Genes: WK9_RS11780 or WK9_RS22550

71. guanosine kinase, EC 2.7.1.73
   ATP + Guanosine → ADP + GMP + proton  (cytosol)
   Genes: WK9_RS20005

72. Guanosine Aminohydrolase, EC 3.5.4.15
   Guanosine + Water + proton ⇌ Ammonium + xanthosine  (cytosol)
   Genes: WK9_RS12400

73. Xanthosine hydrolase, EC 3.2.2.8
   Water + xanthosine → D-ribose + Xanthine  (cytosol)
   Genes: WK9_RS11780 or WK9_RS22550

74. 5-Nucleotidase (XMP), EC 3.1.3.5
   Water + Xanthosine 5-phosphate → hydrogenphosphate + xanthosine  (cytosol)
   Genes: WK9_RS02760 or WK9_RS19990

75. Ribonucleoside-Diphosphate Reductase (ADP), EC 1.17.4.1
   ADP + Reduced thioredoxin → dADP + Water + Oxidized thioredoxin  (cytosol)
   Genes: WK9_RS11415 or (WK9_RS09510 and WK9_RS09515 and WK9_RS09505) or WK9_RS11420

76. Ribonucleoside-Diphosphate Reductase (GDP), EC 1.17.4.1
   GDP + Reduced thioredoxin → dGDP + Water + Oxidized thioredoxin  (cytosol)
   Genes: WK9_RS11415 or (WK9_RS09515 and WK9_RS09505 and WK9_RS09510) or WK9_RS11420

77. Ribonucleoside-Diphosphate Reductase (UDP), EC 1.17.4.1
   Reduced thioredoxin + UDP → dUDP + Water + Oxidized thioredoxin  (cytosol)
   Genes: WK9_RS11415 or (WK9_RS09505 and WK9_RS09515 and WK9_RS09510) or WK9_RS11420

78. ribonucleoside-triphosphate reductase (ATP), EC 1.17.4.2
   ATP + Reduced thioredoxin → dATP + Water + Oxidized thioredoxin  (cytosol)
   Genes: WK9_RS01130

79. ribonucleoside-triphosphate reductase (GTP), EC 1.17.4.2
   GTP + Reduced thioredoxin → dGTP + Water + Oxidized thioredoxin  (cytosol)
   Genes: WK9_RS01130

80. Sulfate Adenylyltransferase, EC 2.7.7.4
   ATP + proton + sulfate → 5-adenylyl sulfate(2-) + Diphosphate  (cytosol)
   Genes: 1169392.3.2896_9.peg or 1169392.3.2897_10.peg

81. Adenylyl-Sulfate Kinase, EC 2.7.1.25
   5-adenylyl sulfate(2-) + ATP → ADP + proton + Phosphoadenosine phosphosulfate  (cytosol)
   Genes: 1169392.3.2895.peg

82. Thymidine Kinase (ATP:Thymidine), EC 2.7.1.145, 2.7.1.21
   ATP + Thymidine → ADP + dTMP + proton  (cytosol)
   Genes: (WK9_RS16135 or WP_000068076.1) or WP_001173651.1

83. UMP Kinase, EC 2.7.4.14, 2.7.4.22, 2.7.4.4
   ATP + UMP ⇌ ADP + UDP  (cytosol)
   Genes: (WK9_RS20020 or WP_001313630.1) or (WP_001295237.1 or WK9_RS04340 or WK9_RS01870)

84. ITPcytidine 5-phosphotransferase, EC 2.7.4.14
   Cytidine + ITP(3-) → CMP + proton + IDP(3-)  (cytosol)
   Genes: (WK9_RS17575 or WP_001524427.1) or (WP_000808363.1 or WK9_RS08815)

85. Nucleoside-Diphosphate Kinase (ATP:IDP), EC 2.7.4.6
   ATP + IDP(3-) ⇌ ADP + ITP(3-)  (cytosol)
   Genes: WK9_RS10045 or WP_000963841.1

Genes: WK9_RS01230, WK9_RS04170, WP_001065674.1, 1169392.3.606_17.peg, WK9_RS20020, WP_001313630.1, WP_000281691.1, WK9_RS07340, WK9_RS03510, WK9_RS22170, WP_001269520.1, WK9_RS07445, WP_000917117.1, 1169392.3.2895.peg, 1169392.3.4481.peg, WP_001060231.1, WK9_RS12715, WK9_RS22440, WK9_RS01225, WK9_RS07455, WK9_RS08920, WP_000207680.1, WK9_RS06805, WK9_RS12210, WP_001295424.1, WK9_RS08815, WP_000808363.1, WK9_RS17575, WP_001524427.1, WK9_RS14585, WP_001580060.1, WP_001234767.1, WK9_RS12215, WK9_RS04340, WK9_RS01870, WP_001295237.1, WK9_RS16755, WP_001257002.1, WP_000068076.1, WK9_RS16135, WP_001173651.1, WK9_RS22780, WP_000283878.1, WP_000224879.1, 1169392.3.148.peg, 1169392.3.2676_17.peg, WK9_RS11780, WK9_RS22550, WK9_RS20005, WK9_RS03650, WP_001525947.1, WK9_RS08460, WK9_RS08455, WK9_RS08450, 1169392.3.2675_19.peg, WK9_RS10045, WP_000963841.1, 1169392.3.2689_16.peg, WK9_RS02760, WK9_RS19990, WK9_RS08910, WK9_RS04330, WK9_RS10610, WK9_RS11415, WK9_RS09510, WK9_RS09515, WK9_RS09505, WK9_RS11420, WK9_RS01130, 1169392.3.2896_9.peg, 1169392.3.2897_10.peg, 1169392.3.2997_20.peg, WK9_RS12400